Sulfur cycle - Natrinema pallidum
KEGG pathway npl01320
Organism: Natrinema pallidum (Prokaryotes > Archaea > Methanobacteriota > Natrinema)
The steps and any description are KEGG's general ones. This genome's genes are matched to them by orthology.
Class: Pathway map

Reactions:
* 3'-Phosphoadenylyl sulfate => Sulfite. Thioredoxin + 3'-Phosphoadenylyl sulfate <=> Thioredoxin disulfide + Sulfite + Adenosine 3',5'-bisphosphate (R02021, EC 1.8.4.8). Catalysed by phosphoadenosine phosphosulfate reductase: FGF80_02240.
* Hydrogen sulfide => L-Cysteine. O-Acetyl-L-serine + Hydrogen sulfide <=> L-Cysteine + Acetate (R00897, EC 2.5.1.47). Catalysed by cysteine synthase: FGF80_11495.

Other genes on the map:
* FGF80_12750: DoxX family membrane protein [K16937; EC 1.8.5.2]

Modules complete in this genome:
* Cysteine biosynthesis, serine => cysteine (M00021)
